One subsystem of AGORA2 Salmonella enterica subsp enterica serovar Kentucky str CVM29188, a genome-scale metabolic model of Salmonella enterica subsp enterica serovar Kentucky str CVM29188, version 2.01: 21 reactions and 39 genes.

- L-aspartate + ATP -> 4-Phospho-L-aspartate + ADP in the cytosol. aspartate kinase, irreversible, encoded by 439842.1.3888.peg or 439842.1.3995.peg or 439842.1.4383.peg.
- L-Aspartate 4-semialdehyde + NADP+ + phosphate <-> 4-Phospho-L-aspartate + H+ + NADPH in the cytosol. aspartate-semialdehyde dehydrogenase (EC 1.2.1.11), encoded by 439842.1.3312_2.peg.
- Choline sulfate + H2O -> Choline + H+ + sulfate in the cytosol. Choline sulfate sulfohydrolase (EC 3.1.6.6), encoded by SEKA_RS26380.
- Choline + NAD+ -> betaine aldehyde + H+ + NADH in the cytosol. choline dehydrogenase (EC 1.1.1.-, 1.1.1.1), encoded by SEKA_RS11990 or WP_000152563.1 or SEKA_RS08810 or WP_000864930.1 or SEKA_RS12865 or WP_000645184.1 or SEKA_RS25450.
- L-homoserine + NAD+ <-> L-Aspartate 4-semialdehyde + H+ + NADH in the cytosol. homoserine dehydrogenase (NADH) (EC 1.1.1.3), encoded by 439842.1.3888_1.peg or 439842.1.4383_1.peg.
- L-homoserine + NADP+ <-> L-Aspartate 4-semialdehyde + H+ + NADPH in the cytosol. homoserine dehydrogenase (NADPH) (EC 1.1.1.3), encoded by 439842.1.3888.peg or 439842.1.4383.peg.
- ATP + L-homoserine -> ADP + H+ + O-phosphonato-L-homoserine(2-) in the cytosol. homoserine kinase (EC 2.7.1.39), encoded by 439842.1.4384_6.peg.
- H2O + O-phosphonato-L-homoserine(2-) -> phosphate + L-threonine in the cytosol. Threonine Synthase (EC 4.2.3.1), encoded by 439842.1.4385.peg.
- L-threonine -> Acetaldehyde + Glycine in the cytosol. Threonine aldolase, encoded by 439842.1.627.peg.
- Glycine + H+ + Lipoylprotein -> S-Aminomethyldihydrolipoylprotein + CO2 in the cytosol. glycine-cleavage complex (EC 1.4.4.2), encoded by SEKA_RS18760.
- S-Aminomethyldihydrolipoylprotein + 5,6,7,8-Tetrahydrofolate -> Dihydrolipolprotein + 5,10-Methylenetetrahydrofolate + Ammonium in the cytosol. glycine cleavage complex (EC 2.1.2.10), encoded by (SEKA_RS18770 and SEKA_RS18765) or (WP_001028589.1 or SEKA_RS16630).
- Dihydrolipolprotein + NAD+ -> H+ + Lipoylprotein + NADH in the cytosol. glycine-cleavage complex (EC 1.8.1.4), encoded by (SEKA_RS18760 and SEKA_RS18765) or (SEKA_RS18765 and unknown genes or WP_000972967.1.
- L-serine + 5,6,7,8-Tetrahydrofolate <-> Glycine + H2O + 5,10-Methylenetetrahydrofolate in the cytosol. Glycine Hydroxymethyltransferase, Reversible (EC 2.1.2.1), encoded by 439842.1.2383.peg.
- Acetyl-CoA + Glycine -> L-2-amino-3-oxobutanoic acid + CoA in the cytosol. glycine C-acetyltransferase irreversible, encoded by 439842.1.3490_4.peg.
- NAD+ + L-threonine -> L-2-amino-3-oxobutanoic acid + H+ + NADH in the cytosol. L-threonine dehydrogenase (EC 1.1.1.103), encoded by 439842.1.3489.peg.
- L-threonine -> 2-Oxobutanoate + Ammonium in the cytosol. L-Threonine Deaminase (EC 4.3.1.19), encoded by 439842.1.3021_2.peg or 439842.1.3682_3.peg.
- H2O + H+ + O-Carbamoyl-L-serine <-> CO2 + 2 Ammonium + Pyruvate in the cytosol. O-carbamoyl-L-serine ammonia-lyase (decarboxylating; pyruvate-forming), encoded by WP_001518989.1 or WP_000624281.1 or WP_000626384.1.
- 3-Phospho-D-glycerate + NAD+ <-> 3-phosphonatooxypyruvate(3-) + H+ + NADH in the cytosol. 3-Phospho-D-glycerateNAD+ 2-oxidoreductase (EC 1.1.1.95), encoded by 439842.1.2798.peg.
- 3-phosphonatooxypyruvate(3-) + L-glutamate -> 2-Oxoglutarate + O-Phospho-L-serine in the cytosol. Phosphoserine Transaminase (EC 2.6.1.52), encoded by 439842.1.691_2.peg.
- H2O + O-Phospho-L-serine -> phosphate + L-serine in the cytosol. Phosphoserine Phosphatase (L-Serine) (EC 3.1.3.3), encoded by 439842.1.2006_4.peg or 439842.1.2398_6.peg or 439842.1.4359_4.peg or 439842.1.4360_4.peg.
- D-serine -> Ammonium + Pyruvate in the cytosol. d_Serine deaminase (EC 4.3.1.18), encoded by SEKA_RS22350 or WP_000427991.1.

Subsystem: Glycine, serine, alanine, and threonine metabolism